AGORA2 Bacillus cereus B5 2: Pyrimidine synthesis
Organism: Bacillus cereus B5 2
21 reactions and 22 genes.

1. Carbamoyl-Phosphate Synthase (Glutamine-Hydrolysing), EC 6.3.5.5
   2 ATP + L-glutamine + H2O + Bicarbonate -> 2 ADP + Carbamoyl phosphate + L-glutamate + 2 H+ + phosphate  (cytosol)
   Genes: 1085389.3.4382_1.peg or 1085389.3.4383_4.peg

2. aspartate carbamoyltransferase, EC 2.1.3.2
   L-aspartate + Carbamoyl phosphate -> N-Carbamoyl-L-aspartate + H+ + phosphate  (cytosol)
   Genes: 1085389.3.4385_5.peg

3. Dihydroorotase, EC 3.5.2.3
   (S)-dihydroorotate + H2O <-> N-Carbamoyl-L-aspartate + H+  (cytosol)
   Genes: 1085389.3.4384_6.peg

4. CTP Synthase (Glutamine), EC 6.3.4.2
   ATP + L-glutamine + H2O + UTP -> ADP + CTP + L-glutamate + 2 H+ + phosphate  (cytosol)
   Genes: 1085389.3.5834_19.peg

5. Orotidine-5-phosphate pyrophosphate phosphoribosyltransferase, EC 2.4.2.10
   Orotate + 5-Phospho-alpha-D-ribose 1-diphosphate -> Orotidine 5-phosphate + Diphosphate  (cytosol)
   Genes: 1085389.3.4378_13.peg or 1085389.3.543_13.peg

6. Orotidine-5-Phosphate Decarboxylase, EC 4.1.1.23
   H+ + Orotidine 5-phosphate -> CO2 + UMP  (cytosol)
   Genes: 1085389.3.4379_14.peg

7. Uridine Kinase (ATP:Uridine), EC 2.7.1.213, 2.7.1.48
   ATP + Uridine -> ADP + H+ + UMP  (cytosol)
   Genes: KQ3_RS20735 or (KQ3_RS13420 or WP_000537082.1 or WP_016087375.1 or KQ3_RS14135)

8. cytidine kinase (dCTP:Cytidine), EC 2.7.1.48
   Cytidine + dCTP -> CMP + dCDP + H+  (cytosol)
   Genes: KQ3_RS20735

9. cytidine kinase (dUTP:Cytidine), EC 2.7.1.48
   Cytidine + dUTP -> CMP + dUDP + H+  (cytosol)
   Genes: KQ3_RS20735

10. cytidine kinase (dATP:Cytidine), EC 2.7.1.48
   Cytidine + dATP -> CMP + dADP + H+  (cytosol)
   Genes: KQ3_RS20735

11. cytidine kinase (dGTP:Cytidine), EC 2.7.1.48
   Cytidine + dGTP -> CMP + dGDP + H+  (cytosol)
   Genes: KQ3_RS20735

12. cytidine kinase (dTTP:Cytidine), EC 2.7.1.48
   Cytidine + dTTP -> CMP + dTDP + H+  (cytosol)
   Genes: KQ3_RS20735

13. uridine kinase (GTP:Uridine), EC 2.7.1.48
   GTP + Uridine -> GDP + H+ + UMP  (cytosol)
   Genes: KQ3_RS20735 or (WP_000537082.1 or KQ3_RS13420 or KQ3_RS14135 or WP_016087375.1)

14. uridine kinase (ITP:Uridine), EC 2.7.1.48
   ITP(3-) + Uridine -> H+ + IDP(3-) + UMP  (cytosol)
   Genes: KQ3_RS20735 or (WP_000537082.1 or KQ3_RS13420 or KQ3_RS14135 or WP_016087375.1)

15. uridine kinase (UTP:Uridine), EC 2.7.1.48
   Uridine + UTP -> H+ + UDP + UMP  (cytosol)
   Genes: KQ3_RS20735

16. uridine kinase (dCTP:Uridine), EC 2.7.1.48
   dCTP + Uridine -> dCDP + H+ + UMP  (cytosol)
   Genes: KQ3_RS20735

17. uridine kinase (dUTP:Uridine), EC 2.7.1.48
   dUTP + Uridine -> dUDP + H+ + UMP  (cytosol)
   Genes: KQ3_RS20735

18. uridine kinase (dATP:Uridine), EC 2.7.1.48
   dATP + Uridine -> dADP + H+ + UMP  (cytosol)
   Genes: KQ3_RS20735

19. uridine kinase (dGTP:Uridine), EC 2.7.1.48
   dGTP + Uridine -> dGDP + H+ + UMP  (cytosol)
   Genes: KQ3_RS20735

20. uridine kinase (dTTP:Uridine), EC 2.7.1.48
   dTTP + Uridine -> dTDP + H+ + UMP  (cytosol)
   Genes: KQ3_RS20735

21. yUMP synthetase, EC 4.2.1.70
   alpha-D-Ribose 5-phosphate + uracil <-> H2O + Pseudouridine 5-phosphate  (cytosol)
   Genes: (KQ3_RS17825 and (KQ3_RS27065 or KQ3_RS28580 or KQ3_RS21555 or WP_016137006.1)) or (unknown gene and KQ3_RS22405 and unknown genes and KQ3_RS18260 and (KQ3_RS06150 or WP_016088670.1))

Genes: 1085389.3.4385_5.peg, 1085389.3.4382_1.peg, 1085389.3.4383_4.peg, 1085389.3.5834_19.peg, 1085389.3.4384_6.peg, 1085389.3.4379_14.peg, 1085389.3.4378_13.peg, 1085389.3.543_13.peg, KQ3_RS20735, KQ3_RS13420, WP_000537082.1, WP_016087375.1, KQ3_RS14135, KQ3_RS17825, KQ3_RS27065, KQ3_RS28580, KQ3_RS21555, WP_016137006.1, KQ3_RS22405, KQ3_RS18260, KQ3_RS06150, WP_016088670.1